Glycolysis (SMP0515034)

Organism: Escherichia coli 042
Category: Metabolite Pathway / Metabolic
Propagated by homology from SMP02

Summary:
Glycolysis is a metabolic pathway consisting of ten reactions that convert glucose to pyruvate, releasing energy to form ATP and NADH. It occurs in two phases: the chemical priming phase and the energy-yielding phase. In the priming phase, D-glucose, which can be imported or derived from galactose metabolism, is phosphorylated to glucose-6-phosphate by a hexokinase-like enzyme, using ATP. This is then converted to fructose-6-phosphate, which is further phosphorylated to fructose-1,6-bisphosphate by 6-phosphofructokinase, also using ATP. Aldolase then splits fructose-1,6-bisphosphate into dihydroxyacetone phosphate and glyceraldehyde-3-phosphate, which can interconvert via triosephosphate isomerase. In the energy-yielding phase, glyceraldehyde-3-phosphate is converted to 1,3-bisphosphoglycerate by glyceraldehyde-3-phosphate dehydrogenase, producing NADH in the process. ATP is generated when 1,3-bisphosphoglycerate is converted to 3-phosphoglycerate. Further steps involve the conversion of 3-phosphoglycerate to 2-phosphoglycerate by phosphoglycerate mutase, followed by conversion to phosphoenolpyruvate by enolase. Finally, pyruvate kinase converts phosphoenolpyruvate to pyruvate, producing ATP in the process. Pyruvate then participates in further metabolic pathways, including pyruvate metabolism, tyrosine metabolism, and the synthesis of pantothenate and CoA.

References:
PMID 3023349, PMID 8905232, PMID 9278503, PMID 2457575, PMID 2960675, PMID 8764513, PMID 14511906, PMID 2549364, PMID 1593646, PMID 6235149, PMID 6310120, PMID 9097039, PMID 16738553, PMID 9531482, PMID 1862091, PMID 2990926, PMID 2546007, PMID 4942326, PMID 2513001, PMID 16516921